Transport, extracellular in Subdoligranulum variabile DSM 15176
Subsystem of Subdoligranulum_variabile_DSM_15176_kbase_refined (hzauzqy/Exogenous-Nutrients), a genome-scale metabolic model of Subdoligranulum variabile DSM 15176. It holds 104 reactions and 100 genes.

1. 1,2 diacylglycerol transport (extracellular to cytoplasm, n-C18:0) (12DGR180ti)
   1,2-Diacyl-sn-glycerol (dioctadecanoyl, n-C18:0) [extracellular space] => 1,2-Diacyl-sn-glycerol (dioctadecanoyl, n-C18:0) [cytosol]

2. S-Propane-1,2-diol facilitated transport (12PPDt)
   (S)-propane-1,2-diol [extracellular space] <=> (S)-propane-1,2-diol [cytosol]

3. 4-Hydroxybenzoate transport via proton symport (4HBZt2)
   4-hydroxybenzoate [extracellular space] + H+ [extracellular space] <=> 4-hydroxybenzoate [cytosol] + H+ [cytosol]

4. Acetaldehyde Reversible Transport (ACALDt)
   Acetaldehyde [extracellular space] <=> Acetaldehyde [cytosol]

5. N-acetylglucosamine transport via proton symport irreversible (ACGAMt2)
   N-acetyl-D-glucosamine [extracellular space] + H+ [extracellular space] => N-acetyl-D-glucosamine [cytosol] + H+ [cytosol]

6. N-Acetyl-D-glucosamine transport via PEP:Pyr PTS (ACGApts)
   N-acetyl-D-glucosamine [extracellular space] + Phosphoenolpyruvate [cytosol] => N-acetyl-D-glucosamine 6-phosphate(2-) [cytosol] + Pyruvate [cytosol]
   Genes: Subdoligranulum_variabile_DSM_15176.fna_assembly.RAST.CDS.2864

7. N-acetyl-D-mannosamine proton symport (ACMANAtr)
   N-acetyl-D-mannosamine [extracellular space] + H+ [extracellular space] <=> N-acetyl-D-mannosamine [cytosol] + H+ [cytosol]

8. acetate transporter (ACtr)
   Acetate [extracellular space] <=> Acetate [cytosol]

9. Adenosylcobalamin transport via ABC system (ADOCBLabc)
   Adenosylcobalamin [extracellular space] + ATP [cytosol] + H2O [cytosol] => Adenosylcobalamin [cytosol] + ADP [cytosol] + H+ [cytosol] + phosphate [cytosol]
   Genes: Subdoligranulum_variabile_DSM_15176.fna_assembly.RAST.CDS.2262 or Subdoligranulum_variabile_DSM_15176.fna_assembly.RAST.CDS.2261 or Subdoligranulum_variabile_DSM_15176.fna_assembly.RAST.CDS.2260

10. L-alanine transport in via proton symport (ALAt2)
   L-alanine [extracellular space] + H+ [extracellular space] => L-alanine [cytosol] + H+ [cytosol]
   Genes: Subdoligranulum_variabile_DSM_15176.fna_assembly.RAST.CDS.3009

11. Alanine-Sodium symporter (ALAt4r)
   L-alanine [extracellular space] + Sodium [extracellular space] <=> L-alanine [cytosol] + Sodium [cytosol]
   Genes: Subdoligranulum_variabile_DSM_15176.fna_assembly.RAST.CDS.3009

12. S-adenosyl-L-methionine transport in via proton symport (AMETt2)
   S-Adenosyl-L-methionine [extracellular space] + H+ [extracellular space] => S-Adenosyl-L-methionine [cytosol] + H+ [cytosol]

13. arbutin transport via PEP:Pyr PTS (ARBTpts)
   Arbutin [extracellular space] + Phosphoenolpyruvate [cytosol] => Arbutin 6-phosphate [cytosol] + Pyruvate [cytosol]
   Genes: Subdoligranulum_variabile_DSM_15176.fna_assembly.RAST.CDS.895 and Subdoligranulum_variabile_DSM_15176.fna_assembly.RAST.CDS.2864

14. L-arabinose transport via ABC system (ARBabc), EC 3.6.3.17
   L-arabinose [extracellular space] + ATP [cytosol] + H2O [cytosol] => ADP [cytosol] + L-arabinose [cytosol] + H+ [cytosol] + phosphate [cytosol]
   Genes: Subdoligranulum_variabile_DSM_15176.fna_assembly.RAST.CDS.1024 or Subdoligranulum_variabile_DSM_15176.fna_assembly.RAST.CDS.60 or Subdoligranulum_variabile_DSM_15176.fna_assembly.RAST.CDS.63 or Subdoligranulum_variabile_DSM_15176.fna_assembly.RAST.CDS.59

15. L arginine transport in via proton symport (ARGt2)
   L-arginine [extracellular space] + H+ [extracellular space] => L-arginine [cytosol] + H+ [cytosol]

16. Biotin transport via ABC system (BTNabc)
   ATP [cytosol] + Biotin [extracellular space] + H2O [cytosol] => ADP [cytosol] + Biotin [cytosol] + H+ [cytosol] + phosphate [cytosol]
   Genes: Subdoligranulum_variabile_DSM_15176.fna_assembly.RAST.CDS.1379

17. Butyrate Transport via Proton Symport, Reversible (BUTt2r)
   Butyrate [extracellular space] + H+ [extracellular space] <=> Butyrate [cytosol] + H+ [cytosol]

18. Calcium transport via proton antiport, irreversible (CAt4i)
   calcium(2+) [extracellular space] + H+ [cytosol] => calcium(2+) [cytosol] + H+ [extracellular space]

19. Cob(1)alamin transport via ABC system (CBL1abc), EC 3.6.3.33
   ATP [cytosol] + Cob(I)alamin [extracellular space] + H2O [cytosol] => ADP [cytosol] + Cob(I)alamin [cytosol] + H+ [cytosol] + phosphate [cytosol]
   Genes: Subdoligranulum_variabile_DSM_15176.fna_assembly.RAST.CDS.2260 or Subdoligranulum_variabile_DSM_15176.fna_assembly.RAST.CDS.2261 or Subdoligranulum_variabile_DSM_15176.fna_assembly.RAST.CDS.2262

20. cadmium transport out via ABC system (CD2abc1), EC 3.6.3.3, 3.6.3.46
   ATP [cytosol] + Cadmium [cytosol] + H2O [cytosol] => ADP [cytosol] + Cadmium [extracellular space] + H+ [cytosol] + phosphate [cytosol]
   Genes: Subdoligranulum_variabile_DSM_15176.fna_assembly.RAST.CDS.624 or Subdoligranulum_variabile_DSM_15176.fna_assembly.RAST.CDS.586 or Subdoligranulum_variabile_DSM_15176.fna_assembly.RAST.CDS.623 or Subdoligranulum_variabile_DSM_15176.fna_assembly.RAST.CDS.2537 or Subdoligranulum_variabile_DSM_15176.fna_assembly.RAST.CDS.2856 or Subdoligranulum_variabile_DSM_15176.fna_assembly.RAST.CDS.748

21. Cellobiose transport via ATP transporter (CELLBabc)
   ATP [cytosol] + cellobiose [extracellular space] + H2O [cytosol] => ADP [cytosol] + cellobiose [cytosol] + H+ [cytosol] + phosphate [cytosol]

22. Chloride/proton antiport (CLt4r)
   2 Chloride [extracellular space] + H+ [cytosol] <=> 2 Chloride [cytosol] + H+ [extracellular space]

23. CO2 Transporter via Diffusion (CO2t)
   CO2 [extracellular space] <=> CO2 [cytosol]

24. cobalt transport in/out via permease (no H+) (COBALTt5)
   Co2+ [cytosol] <=> Co2+ [extracellular space]
   Genes: Subdoligranulum_variabile_DSM_15176.fna_assembly.RAST.CDS.203

25. chromate transport out via proton antiport (CRO4t3)
   chromate [cytosol] + H+ [extracellular space] <=> chromate [extracellular space] + H+ [cytosol]
   Genes: Subdoligranulum_variabile_DSM_15176.fna_assembly.RAST.CDS.2994 or Subdoligranulum_variabile_DSM_15176.fna_assembly.RAST.CDS.2993

26. L-cysteine reversible transport via proton symport (CYSt2r)
   L-cysteine [extracellular space] + H+ [extracellular space] <=> L-cysteine [cytosol] + H+ [cytosol]

27. D-Alanine Transport via Proton Symport (DALAt2r)
   D-alanine [extracellular space] + H+ [extracellular space] <=> D-alanine [cytosol] + H+ [cytosol]
   Genes: Subdoligranulum_variabile_DSM_15176.fna_assembly.RAST.CDS.3009

28. D-Lactate Transport via Proton Symport (D_LACt2)
   H+ [extracellular space] + D-lactate [extracellular space] <=> H+ [cytosol] + D-lactate [cytosol]

29. ethanol reversible transport via proton symport (ETOHt2r)
   Ethanol [extracellular space] + H+ [extracellular space] <=> Ethanol [cytosol] + H+ [cytosol]

30. Transport of Iron (Fe2+) (FE2t)
   Fe2+ [extracellular space] => Fe2+ [cytosol]
   Genes: Subdoligranulum_variabile_DSM_15176.fna_assembly.RAST.CDS.981 or Subdoligranulum_variabile_DSM_15176.fna_assembly.RAST.CDS.3128

31. iron (III) transport via ABC system (FE3abc), EC 3.6.3.30
   ATP [cytosol] + Fe3+ [extracellular space] + H2O [cytosol] => ADP [cytosol] + Fe3+ [cytosol] + H+ [cytosol] + phosphate [cytosol]

32. Folate Transport via Proton Symport (FOLt)
   Folate [extracellular space] + H+ [extracellular space] <=> Folate [cytosol] + H+ [cytosol]

33. formate transport via diffusion (FORt)
   Formate [extracellular space] <=> Formate [cytosol]

34. D-fructose transport via PEP:Pyr PTS (FRUpts)
   D-Fructose [extracellular space] + Phosphoenolpyruvate [cytosol] => D-Fructose 1-phosphate [cytosol] + Pyruvate [cytosol]
   Genes: Subdoligranulum_variabile_DSM_15176.fna_assembly.RAST.CDS.2864 or Subdoligranulum_variabile_DSM_15176.fna_assembly.RAST.CDS.2940 or Subdoligranulum_variabile_DSM_15176.fna_assembly.RAST.CDS.2940 or Subdoligranulum_variabile_DSM_15176.fna_assembly.RAST.CDS.2940

35. L-fucose transport via proton symport (2 per proton) (FUCt2_1)
   2 L-fucose [extracellular space] + H+ [extracellular space] <=> 2 L-fucose [cytosol] + H+ [cytosol]

36. fumarate irreversible transport via symport (FUMt2)
   Fumarate [extracellular space] + H+ [extracellular space] => Fumarate [cytosol] + H+ [cytosol]

37. Galactitol transport via PEP:Pyr PTS (GALTpts)
   galactitol [extracellular space] + Phosphoenolpyruvate [cytosol] => Galactitol 1-phosphate [cytosol] + Pyruvate [cytosol]
   Genes: Subdoligranulum_variabile_DSM_15176.fna_assembly.RAST.CDS.2864

38. D-galactose transport via ABC system (GALabc), EC 3.6.3.17
   ATP [cytosol] + D-Galactose [extracellular space] + H2O [cytosol] => ADP [cytosol] + D-Galactose [cytosol] + H+ [cytosol] + phosphate [cytosol]
   Genes: Subdoligranulum_variabile_DSM_15176.fna_assembly.RAST.CDS.1779 or Subdoligranulum_variabile_DSM_15176.fna_assembly.RAST.CDS.1778 or Subdoligranulum_variabile_DSM_15176.fna_assembly.RAST.CDS.1780

39. D-glucosamine transport via PEP:Pyr PTS (GAMpts)
   D-Glucosamine [extracellular space] + Phosphoenolpyruvate [cytosol] => D-Glucosamine 6-phosphate [cytosol] + Pyruvate [cytosol]
   Genes: Subdoligranulum_variabile_DSM_15176.fna_assembly.RAST.CDS.2864

40. D-glucose transport via ABC system (GLCabc), EC 3.6.3.17
   ATP [cytosol] + D-glucose [extracellular space] + H2O [cytosol] => ADP [cytosol] + D-glucose [cytosol] + H+ [cytosol] + phosphate [cytosol]
   Genes: Subdoligranulum_variabile_DSM_15176.fna_assembly.RAST.CDS.1024

41. D-glucose transport via PEP:Pyr PTS (GLCpts)
   D-glucose [extracellular space] + Phosphoenolpyruvate [cytosol] => D-Glucose 6-phosphate [cytosol] + Pyruvate [cytosol]
   Genes: Subdoligranulum_variabile_DSM_15176.fna_assembly.RAST.CDS.2864 or Subdoligranulum_variabile_DSM_15176.fna_assembly.RAST.CDS.434 or Subdoligranulum_variabile_DSM_15176.fna_assembly.RAST.CDS.2865 or Subdoligranulum_variabile_DSM_15176.fna_assembly.RAST.CDS.724 or Subdoligranulum_variabile_DSM_15176.fna_assembly.RAST.CDS.724 or Subdoligranulum_variabile_DSM_15176.fna_assembly.RAST.CDS.2684

42. L-glutamine transport via ABC system (GLNabc), EC 3.6.3.21
   ATP [cytosol] + L-glutamine [extracellular space] + H2O [cytosol] => ADP [cytosol] + L-glutamine [cytosol] + H+ [cytosol] + phosphate [cytosol]
   Genes: Subdoligranulum_variabile_DSM_15176.fna_assembly.RAST.CDS.576 or Subdoligranulum_variabile_DSM_15176.fna_assembly.RAST.CDS.575

43. sn-Glycerol 3-phosphate transport via ABC system (GLYC3Pabc), EC 3.6.3.20
   ATP [cytosol] + Glycerol 3-phosphate [extracellular space] + H2O [cytosol] => ADP [cytosol] + Glycerol 3-phosphate [cytosol] + H+ [cytosol] + phosphate [cytosol]
   Genes: Subdoligranulum_variabile_DSM_15176.fna_assembly.RAST.CDS.1022 or Subdoligranulum_variabile_DSM_15176.fna_assembly.RAST.CDS.1023 or Subdoligranulum_variabile_DSM_15176.fna_assembly.RAST.CDS.1057 or Subdoligranulum_variabile_DSM_15176.fna_assembly.RAST.CDS.1021 or Subdoligranulum_variabile_DSM_15176.fna_assembly.RAST.CDS.3044 or Subdoligranulum_variabile_DSM_15176.fna_assembly.RAST.CDS.1054

44. Gly-Cys ABC transporter (GLYCYSabc)
   ATP [cytosol] + Gly-Cys [extracellular space] + H2O [cytosol] => ADP [cytosol] + Gly-Cys [cytosol] + H+ [cytosol] + phosphate [cytosol]
   Genes: Subdoligranulum_variabile_DSM_15176.fna_assembly.RAST.CDS.816 or Subdoligranulum_variabile_DSM_15176.fna_assembly.RAST.CDS.2468 or Subdoligranulum_variabile_DSM_15176.fna_assembly.RAST.CDS.815

45. glycine reversible transport via sodium symport (GLYt4r)
   Glycine [extracellular space] + Sodium [extracellular space] <=> Glycine [cytosol] + Sodium [cytosol]
   Genes: Subdoligranulum_variabile_DSM_15176.fna_assembly.RAST.CDS.962

46. glutathione transport (GTHRDt2)
   Reduced glutathione [extracellular space] => Reduced glutathione [cytosol]

47. H2O Transport via Diffusion (H2Ot)
   H2O [extracellular space] <=> H2O [cytosol]

48. Heme transport via ABC system (HEMEti), EC 3.6.3.41
   ATP [cytosol] + H2O [cytosol] + Protoheme [extracellular space] => ADP [cytosol] + H+ [cytosol] + Protoheme [cytosol] + phosphate [cytosol]

49. Mercury (Hg+2) ABC transporter (HG2abc)
   ATP [cytosol] + H2O [cytosol] + Hg2+ [cytosol] => ADP [cytosol] + H+ [cytosol] + Hg2+ [extracellular space] + phosphate [cytosol]
   Genes: Subdoligranulum_variabile_DSM_15176.fna_assembly.RAST.CDS.748 or Subdoligranulum_variabile_DSM_15176.fna_assembly.RAST.CDS.2856 or Subdoligranulum_variabile_DSM_15176.fna_assembly.RAST.CDS.2537 or Subdoligranulum_variabile_DSM_15176.fna_assembly.RAST.CDS.623 or Subdoligranulum_variabile_DSM_15176.fna_assembly.RAST.CDS.586 or Subdoligranulum_variabile_DSM_15176.fna_assembly.RAST.CDS.624

50. L-isoleucine transport via ABC system (ILEabc)
   ATP [cytosol] + H2O [cytosol] + L-isoleucine [extracellular space] => ADP [cytosol] + H+ [cytosol] + L-isoleucine [cytosol] + phosphate [cytosol]
   Genes: Subdoligranulum_variabile_DSM_15176.fna_assembly.RAST.CDS.1816 or Subdoligranulum_variabile_DSM_15176.fna_assembly.RAST.CDS.1815 or Subdoligranulum_variabile_DSM_15176.fna_assembly.RAST.CDS.1817 or Subdoligranulum_variabile_DSM_15176.fna_assembly.RAST.CDS.1819 or Subdoligranulum_variabile_DSM_15176.fna_assembly.RAST.CDS.1814

51. potassium transport via uniport reversible (facilitated diffusion) (Kt1r)
   potassium [extracellular space] <=> potassium [cytosol]

52. potassium irreversible transport  via proton symport (Kt2)
   H+ [extracellular space] + potassium [extracellular space] => H+ [cytosol] + potassium [cytosol]
   Genes: Subdoligranulum_variabile_DSM_15176.fna_assembly.RAST.CDS.2003 or Subdoligranulum_variabile_DSM_15176.fna_assembly.RAST.CDS.2004

53. lactose transport via ABC system (import) (LCTSabc)
   ATP [cytosol] + H2O [cytosol] + Lactose [extracellular space] => ADP [cytosol] + H+ [cytosol] + Lactose [cytosol] + phosphate [cytosol]

54. L-leucine transport via ABC system (LEUabc)
   ATP [cytosol] + H2O [cytosol] + L-leucine [extracellular space] => ADP [cytosol] + H+ [cytosol] + L-leucine [cytosol] + phosphate [cytosol]
   Genes: Subdoligranulum_variabile_DSM_15176.fna_assembly.RAST.CDS.1817 or Subdoligranulum_variabile_DSM_15176.fna_assembly.RAST.CDS.1819 or Subdoligranulum_variabile_DSM_15176.fna_assembly.RAST.CDS.1814 or Subdoligranulum_variabile_DSM_15176.fna_assembly.RAST.CDS.1816 or Subdoligranulum_variabile_DSM_15176.fna_assembly.RAST.CDS.1815

55. L-Lactate Reversible Transport via Proton Symport (L_LACt2r)
   H+ [extracellular space] + L-lactate [extracellular space] <=> H+ [cytosol] + L-lactate [cytosol]

56. maltohexaose transport via ABC system (MALTHXabc)
   ATP [cytosol] + H2O [cytosol] + Maltohexaose [extracellular space] => ADP [cytosol] + H+ [cytosol] + Maltohexaose [cytosol] + phosphate [cytosol]
   Genes: Subdoligranulum_variabile_DSM_15176.fna_assembly.RAST.CDS.635

57. Maltotriose transport via ABC system (MALTTRabc), EC 3.6.3
   ATP [cytosol] + H2O [cytosol] + maltotriose [extracellular space] => ADP [cytosol] + H+ [cytosol] + maltotriose [cytosol] + phosphate [cytosol]
   Genes: Subdoligranulum_variabile_DSM_15176.fna_assembly.RAST.CDS.635

58. maltose transport via ABC system (MALTabc), EC 3.6.3.19
   ATP [cytosol] + H2O [cytosol] + Maltose [extracellular space] => ADP [cytosol] + H+ [cytosol] + Maltose [cytosol] + phosphate [cytosol]
   Genes: Subdoligranulum_variabile_DSM_15176.fna_assembly.RAST.CDS.652 or Subdoligranulum_variabile_DSM_15176.fna_assembly.RAST.CDS.1086 or Subdoligranulum_variabile_DSM_15176.fna_assembly.RAST.CDS.78 or Subdoligranulum_variabile_DSM_15176.fna_assembly.RAST.CDS.2501 or Subdoligranulum_variabile_DSM_15176.fna_assembly.RAST.CDS.1056 or Subdoligranulum_variabile_DSM_15176.fna_assembly.RAST.CDS.3042 or Subdoligranulum_variabile_DSM_15176.fna_assembly.RAST.CDS.3204 or Subdoligranulum_variabile_DSM_15176.fna_assembly.RAST.CDS.1024 or Subdoligranulum_variabile_DSM_15176.fna_assembly.RAST.CDS.633 or Subdoligranulum_variabile_DSM_15176.fna_assembly.RAST.CDS.634 or Subdoligranulum_variabile_DSM_15176.fna_assembly.RAST.CDS.77 or Subdoligranulum_variabile_DSM_15176.fna_assembly.RAST.CDS.653 or Subdoligranulum_variabile_DSM_15176.fna_assembly.RAST.CDS.3043 or Subdoligranulum_variabile_DSM_15176.fna_assembly.RAST.CDS.635

59. maltose transport via PEP:Pyr PTS (MALTpts)
   Maltose [extracellular space] + Phosphoenolpyruvate [cytosol] => Maltose 6-phosphate [cytosol] + Pyruvate [cytosol]
   Genes: Subdoligranulum_variabile_DSM_15176.fna_assembly.RAST.CDS.724 or Subdoligranulum_variabile_DSM_15176.fna_assembly.RAST.CDS.2864 or Subdoligranulum_variabile_DSM_15176.fna_assembly.RAST.CDS.724

60. mannotriose transport via ABC transporter (MANTRabc)
   ATP [cytosol] + H2O [cytosol] + mannotriose (beta-1,4) [extracellular space] => ADP [cytosol] + H+ [cytosol] + mannotriose (beta-1,4) [cytosol] + phosphate [cytosol]

61. mannose transport via ABC transporter (MANabc)
   ATP [cytosol] + H2O [cytosol] + D-Mannose [extracellular space] => ADP [cytosol] + H+ [cytosol] + D-Mannose [cytosol] + phosphate [cytosol]

62. D-mannose transport via PEP:Pyr PTS (MANpts)
   D-Mannose [extracellular space] + Phosphoenolpyruvate [cytosol] => D-Mannose 6-phosphate [cytosol] + Pyruvate [cytosol]
   Genes: Subdoligranulum_variabile_DSM_15176.fna_assembly.RAST.CDS.2864

63. Melibiose transport in via symport, reversible (MELIBt2r)
   H+ [extracellular space] + Melibiose [extracellular space] <=> H+ [cytosol] + Melibiose [cytosol]
   Genes: Subdoligranulum_variabile_DSM_15176.fna_assembly.RAST.CDS.989 or Subdoligranulum_variabile_DSM_15176.fna_assembly.RAST.CDS.1609

64. D-methionine transport via ABC system (METDabc)
   ATP [cytosol] + H2O [cytosol] + D-Methionine [extracellular space] => ADP [cytosol] + H+ [cytosol] + D-Methionine [cytosol] + phosphate [cytosol]
   Genes: Subdoligranulum_variabile_DSM_15176.fna_assembly.RAST.CDS.2691 and Subdoligranulum_variabile_DSM_15176.fna_assembly.RAST.CDS.2689

65. L-methionine S-oxide transport via ABC system (METSOX1abc)
   ATP [cytosol] + H2O [cytosol] + L-Methionine Sulfoxide [extracellular space] => ADP [cytosol] + H+ [cytosol] + L-Methionine Sulfoxide [cytosol] + phosphate [cytosol]
   Genes: Subdoligranulum_variabile_DSM_15176.fna_assembly.RAST.CDS.2691 and Subdoligranulum_variabile_DSM_15176.fna_assembly.RAST.CDS.2689

66. L-methionine R-oxide transport via ABC system (METSOX2abc)
   ATP [cytosol] + H2O [cytosol] + L-methionine-R-sulfoxide [extracellular space] => ADP [cytosol] + H+ [cytosol] + L-methionine-R-sulfoxide [cytosol] + phosphate [cytosol]
   Genes: Subdoligranulum_variabile_DSM_15176.fna_assembly.RAST.CDS.2689 and Subdoligranulum_variabile_DSM_15176.fna_assembly.RAST.CDS.2691

67. L-methionine transport via ABC system (METabc)
   ATP [cytosol] + H2O [cytosol] + L-methionine [extracellular space] => ADP [cytosol] + H+ [cytosol] + L-methionine [cytosol] + phosphate [cytosol]
   Genes: (Subdoligranulum_variabile_DSM_15176.fna_assembly.RAST.CDS.2691 and Subdoligranulum_variabile_DSM_15176.fna_assembly.RAST.CDS.2689) or Subdoligranulum_variabile_DSM_15176.fna_assembly.RAST.CDS.2690

68. mannitol transport via PEP:Pyr PTS (MNLpts)
   D-Mannitol [extracellular space] + Phosphoenolpyruvate [cytosol] => D-Mannitol 1-phosphate [cytosol] + Pyruvate [cytosol]
   Genes: Subdoligranulum_variabile_DSM_15176.fna_assembly.RAST.CDS.2864

69. manganese transport in via proton symport (MNt2)
   H+ [extracellular space] + Mn2+ [extracellular space] => H+ [cytosol] + Mn2+ [cytosol]

70. Sodium Proton Antiporter (H:Na Is 1:1) (NAt3_1)
   H+ [extracellular space] + Sodium [cytosol] <=> H+ [cytosol] + Sodium [extracellular space]
   Genes: Subdoligranulum_variabile_DSM_15176.fna_assembly.RAST.CDS.3102 or Subdoligranulum_variabile_DSM_15176.fna_assembly.RAST.CDS.1999 or Subdoligranulum_variabile_DSM_15176.fna_assembly.RAST.CDS.1998 or Subdoligranulum_variabile_DSM_15176.fna_assembly.RAST.CDS.2540 or Subdoligranulum_variabile_DSM_15176.fna_assembly.RAST.CDS.1458 or Subdoligranulum_variabile_DSM_15176.fna_assembly.RAST.CDS.2334 or Subdoligranulum_variabile_DSM_15176.fna_assembly.RAST.CDS.1978 or Subdoligranulum_variabile_DSM_15176.fna_assembly.RAST.CDS.2334 or Subdoligranulum_variabile_DSM_15176.fna_assembly.RAST.CDS.1978

71. Transport of Ammonium ion (NH4tb)
   Ammonium [extracellular space] <=> Ammonium [cytosol]

72. NMN permease (NMNP)
   NMN [extracellular space] => NMN [cytosol]
   Genes: Subdoligranulum_variabile_DSM_15176.fna_assembly.RAST.CDS.2877

73. O2 transport in via diffusion (O2t5i)
   O2 [extracellular space] => O2 [cytosol]

74. Lead (Pb+2) ABC transporter (PBt)
   ATP [cytosol] + H2O [cytosol] + Lead [cytosol] => ADP [cytosol] + H+ [cytosol] + Lead [extracellular space] + phosphate [cytosol]
   Genes: Subdoligranulum_variabile_DSM_15176.fna_assembly.RAST.CDS.748 or Subdoligranulum_variabile_DSM_15176.fna_assembly.RAST.CDS.2856 or Subdoligranulum_variabile_DSM_15176.fna_assembly.RAST.CDS.2537 or Subdoligranulum_variabile_DSM_15176.fna_assembly.RAST.CDS.586 or Subdoligranulum_variabile_DSM_15176.fna_assembly.RAST.CDS.623 or Subdoligranulum_variabile_DSM_15176.fna_assembly.RAST.CDS.624

75. L-phenylalanine reversible transport via proton symport (PHEt2r)
   H+ [extracellular space] + L-phenylalanine [extracellular space] <=> H+ [cytosol] + L-phenylalanine [cytosol]

76. phosphate transport via ABC system (PIabc), EC 3.6.3.27
   ATP [cytosol] + H2O [cytosol] + phosphate [extracellular space] => ADP [cytosol] + H+ [cytosol] + 2 phosphate [cytosol]
   Genes: Subdoligranulum_variabile_DSM_15176.fna_assembly.RAST.CDS.450 or Subdoligranulum_variabile_DSM_15176.fna_assembly.RAST.CDS.453 or Subdoligranulum_variabile_DSM_15176.fna_assembly.RAST.CDS.2124 or Subdoligranulum_variabile_DSM_15176.fna_assembly.RAST.CDS.1582 or Subdoligranulum_variabile_DSM_15176.fna_assembly.RAST.CDS.1473 or Subdoligranulum_variabile_DSM_15176.fna_assembly.RAST.CDS.594 or Subdoligranulum_variabile_DSM_15176.fna_assembly.RAST.CDS.452 or Subdoligranulum_variabile_DSM_15176.fna_assembly.RAST.CDS.451

77. PIt7ir
   3 Sodium [extracellular space] + phosphate [extracellular space] => 3 Sodium [cytosol] + phosphate [cytosol]
   Genes: Subdoligranulum_variabile_DSM_15176.fna_assembly.RAST.CDS.448

78. Pantothenate reversible transport via proton symport (PNTOt2)
   H+ [extracellular space] + (R)-Pantothenate [extracellular space] <=> H+ [cytosol] + (R)-Pantothenate [cytosol]

79. Na+/Proline-L Symporter (PROt4)
   Sodium [extracellular space] + L-proline [extracellular space] => Sodium [cytosol] + L-proline [cytosol]
   Genes: Subdoligranulum_variabile_DSM_15176.fna_assembly.RAST.CDS.598

80. Putrescine-ABC transport (PTRCabc), EC 3.6.3.31
   ATP [cytosol] + H2O [cytosol] + Putrescine [extracellular space] => ADP [cytosol] + H+ [cytosol] + phosphate [cytosol] + Putrescine [cytosol]
   Genes: Subdoligranulum_variabile_DSM_15176.fna_assembly.RAST.CDS.2407 or Subdoligranulum_variabile_DSM_15176.fna_assembly.RAST.CDS.2409 or Subdoligranulum_variabile_DSM_15176.fna_assembly.RAST.CDS.2408 or Subdoligranulum_variabile_DSM_15176.fna_assembly.RAST.CDS.2410

81. Transport of Pyridoxal (PYDXtr)
   Pyridoxal [extracellular space] <=> Pyridoxal [cytosol]

82. raffinose transport via ABC system (import) (RAFFabc)
   ATP [cytosol] + H2O [cytosol] + Raffinose [extracellular space] => ADP [cytosol] + H+ [cytosol] + phosphate [cytosol] + Raffinose [cytosol]

83. riboflavin transport in via proton symport reversible (RIBFLVt2r)
   H+ [extracellular space] + Riboflavin [extracellular space] <=> H+ [cytosol] + Riboflavin [cytosol]
   Genes: Subdoligranulum_variabile_DSM_15176.fna_assembly.RAST.CDS.1898

84. L-rhamnose transport via proton symport (RMNt2)
   H+ [extracellular space] + L-Rhamnose [extracellular space] <=> H+ [cytosol] + L-Rhamnose [cytosol]

85. salicin transport via PEP:Pyr PTS (SALCpts)
   Phosphoenolpyruvate [cytosol] + Salicin [extracellular space] => Pyruvate [cytosol] + Salicin 6-phosphate [cytosol]
   Genes: Subdoligranulum_variabile_DSM_15176.fna_assembly.RAST.CDS.895 and Subdoligranulum_variabile_DSM_15176.fna_assembly.RAST.CDS.2864

86. D sorbitol transport via PEPPyr PTS (SBTpts)
   Phosphoenolpyruvate [cytosol] + D-glucitol [extracellular space] => Pyruvate [cytosol] + D-Sorbitol 6-phosphate [cytosol]
   Genes: Subdoligranulum_variabile_DSM_15176.fna_assembly.RAST.CDS.2864

87. Siroheme transport via ABC system (SHEMEabc)
   ATP [cytosol] + H2O [cytosol] + Siroheme [extracellular space] => ADP [cytosol] + H+ [cytosol] + phosphate [cytosol] + Siroheme [cytosol]

88. sulfate transport in via proton symport (SO4t2)
   H+ [extracellular space] + sulfate [extracellular space] <=> H+ [cytosol] + sulfate [cytosol]

89. spermidine transport via ABC system (SPMDabc), EC 3.6.3.31
   ATP [cytosol] + H2O [cytosol] + Spermidine [extracellular space] => ADP [cytosol] + H+ [cytosol] + phosphate [cytosol] + Spermidine [cytosol]
   Genes: Subdoligranulum_variabile_DSM_15176.fna_assembly.RAST.CDS.2407 or Subdoligranulum_variabile_DSM_15176.fna_assembly.RAST.CDS.2409 or Subdoligranulum_variabile_DSM_15176.fna_assembly.RAST.CDS.2408 or Subdoligranulum_variabile_DSM_15176.fna_assembly.RAST.CDS.2410

90. stachyose transport via ABC system (import) (STYSabc)
   ATP [cytosol] + H2O [cytosol] + Stachyose [extracellular space] => ADP [cytosol] + H+ [cytosol] + phosphate [cytosol] + Stachyose [cytosol]

91. succinate transport via proton symport (SUCCt2r)
   H+ [extracellular space] + Succinate [extracellular space] <=> H+ [cytosol] + Succinate [cytosol]
   Genes: Subdoligranulum_variabile_DSM_15176.fna_assembly.RAST.CDS.3088 or Subdoligranulum_variabile_DSM_15176.fna_assembly.RAST.CDS.1005

92. sucrose transport via PEP:Pyr PTS (SUCpts)
   Phosphoenolpyruvate [cytosol] + Sucrose [extracellular space] => Pyruvate [cytosol] + Sucrose 6-phosphate [cytosol]
   Genes: Subdoligranulum_variabile_DSM_15176.fna_assembly.RAST.CDS.701 or Subdoligranulum_variabile_DSM_15176.fna_assembly.RAST.CDS.2546 or Subdoligranulum_variabile_DSM_15176.fna_assembly.RAST.CDS.2546 or Subdoligranulum_variabile_DSM_15176.fna_assembly.RAST.CDS.701 or (Subdoligranulum_variabile_DSM_15176.fna_assembly.RAST.CDS.2864 and Subdoligranulum_variabile_DSM_15176.fna_assembly.RAST.CDS.738 and Subdoligranulum_variabile_DSM_15176.fna_assembly.RAST.CDS.738) or Subdoligranulum_variabile_DSM_15176.fna_assembly.RAST.CDS.738 or Subdoligranulum_variabile_DSM_15176.fna_assembly.RAST.CDS.701

93. Thymidine Transport in via Proton Symport Reversible (THMDt2r)
   H+ [extracellular space] + Thymidine [extracellular space] <=> H+ [cytosol] + Thymidine [cytosol]

94. Thiamine Transport in via Proton Antiport (THMt3)
   H+ [cytosol] + Thiamin [extracellular space] <=> H+ [extracellular space] + Thiamin [cytosol]

95. trehalose transport via PEP:Pyr PTS (TREpts), EC 2.7.1.69
   Phosphoenolpyruvate [cytosol] + Trehalose [extracellular space] => Pyruvate [cytosol] + alpha,alpha-Trehalose 6-phosphate [cytosol]
   Genes: Subdoligranulum_variabile_DSM_15176.fna_assembly.RAST.CDS.2864

96. L-tryptophan reversible transport via proton symport (TRPt2r)
   H+ [extracellular space] + L-tryptophan [extracellular space] <=> H+ [cytosol] + L-tryptophan [cytosol]

97. uracil transport in via proton symport (URAt2)
   H+ [extracellular space] + uracil [extracellular space] => H+ [cytosol] + uracil [cytosol]
   Genes: Subdoligranulum_variabile_DSM_15176.fna_assembly.RAST.CDS.2852 or Subdoligranulum_variabile_DSM_15176.fna_assembly.RAST.CDS.3106

98. L-valine transport via ABC system (VALabc)
   ATP [cytosol] + H2O [cytosol] + L-valine [extracellular space] => ADP [cytosol] + H+ [cytosol] + phosphate [cytosol] + L-valine [cytosol]
   Genes: Subdoligranulum_variabile_DSM_15176.fna_assembly.RAST.CDS.1816 or Subdoligranulum_variabile_DSM_15176.fna_assembly.RAST.CDS.1815 or Subdoligranulum_variabile_DSM_15176.fna_assembly.RAST.CDS.1817 or Subdoligranulum_variabile_DSM_15176.fna_assembly.RAST.CDS.1819 or Subdoligranulum_variabile_DSM_15176.fna_assembly.RAST.CDS.1814

99. xanthine transport in via proton symport (XANt2)
   H+ [extracellular space] + Xanthine [extracellular space] => H+ [cytosol] + Xanthine [cytosol]
   Genes: Subdoligranulum_variabile_DSM_15176.fna_assembly.RAST.CDS.3106

100. zinc transport via ABC system (ZNabc), EC 3.6.3.5
   ATP [cytosol] + H2O [cytosol] + Zinc [extracellular space] => ADP [cytosol] + H+ [cytosol] + phosphate [cytosol] + Zinc [cytosol]
   Genes: Subdoligranulum_variabile_DSM_15176.fna_assembly.RAST.CDS.874 or Subdoligranulum_variabile_DSM_15176.fna_assembly.RAST.CDS.875 or Subdoligranulum_variabile_DSM_15176.fna_assembly.RAST.CDS.876

101. Copper transport via ABC system (Cuabc), EC 3.6.3.4
   ATP [cytosol] + Cu2+ [extracellular space] + H2O [cytosol] => ADP [cytosol] + Cu2+ [cytosol] + H+ [cytosol] + phosphate [cytosol]
   Genes: Subdoligranulum_variabile_DSM_15176.fna_assembly.RAST.CDS.586 or Subdoligranulum_variabile_DSM_15176.fna_assembly.RAST.CDS.623 or Subdoligranulum_variabile_DSM_15176.fna_assembly.RAST.CDS.624 or Subdoligranulum_variabile_DSM_15176.fna_assembly.RAST.CDS.2537 or Subdoligranulum_variabile_DSM_15176.fna_assembly.RAST.CDS.2856 or Subdoligranulum_variabile_DSM_15176.fna_assembly.RAST.CDS.748

102. Copper export via ATPase (Cut1), EC 3.6.3, 3.6.3.4
   ATP [cytosol] + Cu2+ [cytosol] + H2O [cytosol] => ADP [cytosol] + Cu2+ [extracellular space] + H+ [cytosol] + phosphate [cytosol]
   Genes: Subdoligranulum_variabile_DSM_15176.fna_assembly.RAST.CDS.623 or Subdoligranulum_variabile_DSM_15176.fna_assembly.RAST.CDS.586 or Subdoligranulum_variabile_DSM_15176.fna_assembly.RAST.CDS.624 or Subdoligranulum_variabile_DSM_15176.fna_assembly.RAST.CDS.2537 or Subdoligranulum_variabile_DSM_15176.fna_assembly.RAST.CDS.2856 or Subdoligranulum_variabile_DSM_15176.fna_assembly.RAST.CDS.748

103. magnesium transport via ABC system (MG2abc), EC 3.6.3.2
   ATP [cytosol] + H2O [cytosol] + magnesium [extracellular space] => ADP [cytosol] + H+ [cytosol] + magnesium [cytosol] + phosphate [cytosol]

104. magnesium transport in/out via permease (no H+) (MGt5)
   magnesium [cytosol] <=> magnesium [extracellular space]
   Genes: Subdoligranulum_variabile_DSM_15176.fna_assembly.RAST.CDS.203

Genes: Subdoligranulum_variabile_DSM_15176.fna_assembly.RAST.CDS.2864, Subdoligranulum_variabile_DSM_15176.fna_assembly.RAST.CDS.2262, Subdoligranulum_variabile_DSM_15176.fna_assembly.RAST.CDS.2261, Subdoligranulum_variabile_DSM_15176.fna_assembly.RAST.CDS.2260, Subdoligranulum_variabile_DSM_15176.fna_assembly.RAST.CDS.3009, Subdoligranulum_variabile_DSM_15176.fna_assembly.RAST.CDS.895, Subdoligranulum_variabile_DSM_15176.fna_assembly.RAST.CDS.1024, Subdoligranulum_variabile_DSM_15176.fna_assembly.RAST.CDS.60, Subdoligranulum_variabile_DSM_15176.fna_assembly.RAST.CDS.63, Subdoligranulum_variabile_DSM_15176.fna_assembly.RAST.CDS.59, Subdoligranulum_variabile_DSM_15176.fna_assembly.RAST.CDS.1379, Subdoligranulum_variabile_DSM_15176.fna_assembly.RAST.CDS.624, Subdoligranulum_variabile_DSM_15176.fna_assembly.RAST.CDS.586, Subdoligranulum_variabile_DSM_15176.fna_assembly.RAST.CDS.623, Subdoligranulum_variabile_DSM_15176.fna_assembly.RAST.CDS.2537, Subdoligranulum_variabile_DSM_15176.fna_assembly.RAST.CDS.2856, Subdoligranulum_variabile_DSM_15176.fna_assembly.RAST.CDS.748, Subdoligranulum_variabile_DSM_15176.fna_assembly.RAST.CDS.203, Subdoligranulum_variabile_DSM_15176.fna_assembly.RAST.CDS.2994, Subdoligranulum_variabile_DSM_15176.fna_assembly.RAST.CDS.2993, Subdoligranulum_variabile_DSM_15176.fna_assembly.RAST.CDS.981, Subdoligranulum_variabile_DSM_15176.fna_assembly.RAST.CDS.3128, Subdoligranulum_variabile_DSM_15176.fna_assembly.RAST.CDS.2940, Subdoligranulum_variabile_DSM_15176.fna_assembly.RAST.CDS.1779, Subdoligranulum_variabile_DSM_15176.fna_assembly.RAST.CDS.1778, Subdoligranulum_variabile_DSM_15176.fna_assembly.RAST.CDS.1780, Subdoligranulum_variabile_DSM_15176.fna_assembly.RAST.CDS.434, Subdoligranulum_variabile_DSM_15176.fna_assembly.RAST.CDS.2865, Subdoligranulum_variabile_DSM_15176.fna_assembly.RAST.CDS.724, Subdoligranulum_variabile_DSM_15176.fna_assembly.RAST.CDS.2684, Subdoligranulum_variabile_DSM_15176.fna_assembly.RAST.CDS.576, Subdoligranulum_variabile_DSM_15176.fna_assembly.RAST.CDS.575, Subdoligranulum_variabile_DSM_15176.fna_assembly.RAST.CDS.1022, Subdoligranulum_variabile_DSM_15176.fna_assembly.RAST.CDS.1023, Subdoligranulum_variabile_DSM_15176.fna_assembly.RAST.CDS.1057, Subdoligranulum_variabile_DSM_15176.fna_assembly.RAST.CDS.1021, Subdoligranulum_variabile_DSM_15176.fna_assembly.RAST.CDS.3044, Subdoligranulum_variabile_DSM_15176.fna_assembly.RAST.CDS.1054, Subdoligranulum_variabile_DSM_15176.fna_assembly.RAST.CDS.816, Subdoligranulum_variabile_DSM_15176.fna_assembly.RAST.CDS.2468, Subdoligranulum_variabile_DSM_15176.fna_assembly.RAST.CDS.815, Subdoligranulum_variabile_DSM_15176.fna_assembly.RAST.CDS.962, Subdoligranulum_variabile_DSM_15176.fna_assembly.RAST.CDS.1816, Subdoligranulum_variabile_DSM_15176.fna_assembly.RAST.CDS.1815, Subdoligranulum_variabile_DSM_15176.fna_assembly.RAST.CDS.1817, Subdoligranulum_variabile_DSM_15176.fna_assembly.RAST.CDS.1819, Subdoligranulum_variabile_DSM_15176.fna_assembly.RAST.CDS.1814, Subdoligranulum_variabile_DSM_15176.fna_assembly.RAST.CDS.2003, Subdoligranulum_variabile_DSM_15176.fna_assembly.RAST.CDS.2004, Subdoligranulum_variabile_DSM_15176.fna_assembly.RAST.CDS.635, Subdoligranulum_variabile_DSM_15176.fna_assembly.RAST.CDS.652, Subdoligranulum_variabile_DSM_15176.fna_assembly.RAST.CDS.1086, Subdoligranulum_variabile_DSM_15176.fna_assembly.RAST.CDS.78, Subdoligranulum_variabile_DSM_15176.fna_assembly.RAST.CDS.2501, Subdoligranulum_variabile_DSM_15176.fna_assembly.RAST.CDS.1056, Subdoligranulum_variabile_DSM_15176.fna_assembly.RAST.CDS.3042, Subdoligranulum_variabile_DSM_15176.fna_assembly.RAST.CDS.3204, Subdoligranulum_variabile_DSM_15176.fna_assembly.RAST.CDS.633, Subdoligranulum_variabile_DSM_15176.fna_assembly.RAST.CDS.634, Subdoligranulum_variabile_DSM_15176.fna_assembly.RAST.CDS.77, Subdoligranulum_variabile_DSM_15176.fna_assembly.RAST.CDS.653, Subdoligranulum_variabile_DSM_15176.fna_assembly.RAST.CDS.3043, Subdoligranulum_variabile_DSM_15176.fna_assembly.RAST.CDS.989, Subdoligranulum_variabile_DSM_15176.fna_assembly.RAST.CDS.1609, Subdoligranulum_variabile_DSM_15176.fna_assembly.RAST.CDS.2691, Subdoligranulum_variabile_DSM_15176.fna_assembly.RAST.CDS.2689, Subdoligranulum_variabile_DSM_15176.fna_assembly.RAST.CDS.2690, Subdoligranulum_variabile_DSM_15176.fna_assembly.RAST.CDS.3102, Subdoligranulum_variabile_DSM_15176.fna_assembly.RAST.CDS.1999, Subdoligranulum_variabile_DSM_15176.fna_assembly.RAST.CDS.1998, Subdoligranulum_variabile_DSM_15176.fna_assembly.RAST.CDS.2540, Subdoligranulum_variabile_DSM_15176.fna_assembly.RAST.CDS.1458, Subdoligranulum_variabile_DSM_15176.fna_assembly.RAST.CDS.2334, Subdoligranulum_variabile_DSM_15176.fna_assembly.RAST.CDS.1978, Subdoligranulum_variabile_DSM_15176.fna_assembly.RAST.CDS.2877, Subdoligranulum_variabile_DSM_15176.fna_assembly.RAST.CDS.450, Subdoligranulum_variabile_DSM_15176.fna_assembly.RAST.CDS.453, Subdoligranulum_variabile_DSM_15176.fna_assembly.RAST.CDS.2124, Subdoligranulum_variabile_DSM_15176.fna_assembly.RAST.CDS.1582, Subdoligranulum_variabile_DSM_15176.fna_assembly.RAST.CDS.1473, Subdoligranulum_variabile_DSM_15176.fna_assembly.RAST.CDS.594, Subdoligranulum_variabile_DSM_15176.fna_assembly.RAST.CDS.452, Subdoligranulum_variabile_DSM_15176.fna_assembly.RAST.CDS.451, Subdoligranulum_variabile_DSM_15176.fna_assembly.RAST.CDS.448, Subdoligranulum_variabile_DSM_15176.fna_assembly.RAST.CDS.598, Subdoligranulum_variabile_DSM_15176.fna_assembly.RAST.CDS.2407, Subdoligranulum_variabile_DSM_15176.fna_assembly.RAST.CDS.2409, Subdoligranulum_variabile_DSM_15176.fna_assembly.RAST.CDS.2408, Subdoligranulum_variabile_DSM_15176.fna_assembly.RAST.CDS.2410, Subdoligranulum_variabile_DSM_15176.fna_assembly.RAST.CDS.1898, Subdoligranulum_variabile_DSM_15176.fna_assembly.RAST.CDS.3088, Subdoligranulum_variabile_DSM_15176.fna_assembly.RAST.CDS.1005, Subdoligranulum_variabile_DSM_15176.fna_assembly.RAST.CDS.701, Subdoligranulum_variabile_DSM_15176.fna_assembly.RAST.CDS.2546, Subdoligranulum_variabile_DSM_15176.fna_assembly.RAST.CDS.738, Subdoligranulum_variabile_DSM_15176.fna_assembly.RAST.CDS.2852, Subdoligranulum_variabile_DSM_15176.fna_assembly.RAST.CDS.3106, Subdoligranulum_variabile_DSM_15176.fna_assembly.RAST.CDS.874, Subdoligranulum_variabile_DSM_15176.fna_assembly.RAST.CDS.875, Subdoligranulum_variabile_DSM_15176.fna_assembly.RAST.CDS.876